Pathway: Biosynthesis of various antibiotics - Azoarcus olearius DQS-4
KEGG pathway aoa00998
Organism: Azoarcus olearius DQS-4 (Prokaryotes > Bacteria > Betaproteobacteria > Azoarcus)
Projected from a reference pathway through KEGG orthologs, so not all of it need apply to this organism.
Class: Metabolism > Biosynthesis of other secondary metabolites

## Reactions
Anthraniloyl-CoA => 2-Methylquinolin-4-ol. Anthraniloyl-CoA + 2 Malonyl-CoA <=> 2-Methylquinolin-4-ol + 3 CO2 + 3 CoA (R12049, EC 2.3.1.-). Catalysed by acyl carrier protein: dqs_1751, dqs_0275, dqs_0298, dqs_3389.
Phosphoenolpyruvate <=> 3-Phosphonopyruvate (R00661, EC 5.4.2.9). Catalysed by phosphoenolpyruvate phosphomutase / 2-hydroxyethylphosphonate cytidylyltransferase: dqs_2833.
3-Phosphonopyruvate => Phosphonoacetaldehyde. 3-Phosphonopyruvate <=> Phosphonoacetaldehyde + CO2 (R04053, EC 4.1.1.82). Catalysed by phosphonopyruvate decarboxylase: dqs_2834.
2-Hydroxyethylphosphonate => Cytidine 5'-{[hydroxy(2-hydroxyethyl)phosphonoyl]phosphate}. 2-Hydroxyethylphosphonate + CTP <=> Cytidine 5'-{[hydroxy(2-hydroxyethyl)phosphonoyl]phosphate} + Diphosphate (R12498, EC 2.7.7.104). Catalysed by phosphoenolpyruvate phosphomutase / 2-hydroxyethylphosphonate cytidylyltransferase: dqs_2833.
